blankName (saezlab/metabo-usecases): Androgen metabolism
Organism: an organism or community that the file does not name
36 reactions and 26 genes.

1. MAR01945, EC 1.14.99.9
   H+ + NADPH + O2 + pregnenolone -> 17alpha-hydroxypregnenolone + H2O + NADP+  (endoplasmic reticulum)
   Genes: Cyp17a1

2. MAR01960, EC 1.14.99.-
   17alpha-hydroxypregnenolone + NADPH + O2 <-> acetate + dehydroepiandrosterone + H2O + NADP+  (endoplasmic reticulum)
   Genes: Bco2 or Cyp17a1
   Evidence: PMID 7578007, 10049998, 7578007, 10049998

3. dehydroepiandrosterone:NAD+ oxidoreductase (MAR01968), EC 1.1.1.145
   dehydroepiandrosterone + NAD+ -> 5-androstene-3,17-dione + H+ + NADH  (endoplasmic reticulum)
   Genes: Hsd3b1 or Hsd3b2 or Hsd3b3 or Hsd3b4 or Hsd3b6 or Hsd3b8 or Hsd3b9

4. MAR01971, EC 5.3.3.1
   5-androstene-3,17-dione + H+ + NAD+ -> 4-androstene-3,17-dione + NADH  (endoplasmic reticulum)
   Genes: Hsd3b1 or Hsd3b2 or Hsd3b3 or Hsd3b4 or Hsd3b6 or Hsd3b8 or Hsd3b9
   Evidence: PMID 2243100, 9536209

5. testosterone:NADP+ 17-oxidoreductase (MAR01974), EC 1.1.1.62, 1.1.1.64
   4-androstene-3,17-dione + H+ + NADPH -> NADP+ + testosterone  (endoplasmic reticulum)
   Genes: Akr1c20 or Hsd17b1 or Hsd17b11 or Hsd17b12 or Hsd17b2 or Hsd17b3 or Hsd17b6 or Hsd17b7 or Hsd17b8
   Evidence: PMID 10049998

6. dihydrotestosterone:NADP+ delta4-oxidoreductase (MAR01977), EC 1.3.1.22
   H+ + NADPH + testosterone -> 5-alpha-dihydrotestosterone + NADP+  (endoplasmic reticulum)
   Genes: Srd5a1 or Srd5a2 or Srd5a3
   Evidence: PMID 2339109, 1944596, 9208814, 17986282, 9536209

7. MAR02024, EC 1.1.1.145
   5-alpha-dihydrotestosterone + NADH <-> androstenediol + H+ + NAD+  (endoplasmic reticulum)
   Genes: Hsd3b1 or Hsd3b2 or Hsd3b3 or Hsd3b4 or Hsd3b6 or Hsd3b8 or Hsd3b9
   Evidence: PMID 11134149, 10487690

8. Steryl-Sulfatase (MAR03601), EC 3.1.6.2
   5-alpha-dihydrotestosterone + H+ + sulfate <-> H2O + 5alpha-dihydrotestosterone-sulfate  (endoplasmic reticulum)
   Genes: Sts
   Evidence: PMID 11886493

9. 5alpha-androstane-3,17-dione:NADP+ delta4-oxidoreductase (MAR02015), EC 1.3.1.22
   4-androstene-3,17-dione + H+ + NADPH <-> 5alpha-androstane-3,17-dione + NADP+  (endoplasmic reticulum)
   Genes: Srd5a1 or Srd5a2 or Srd5a3

10. Androsterone:NAD+ oxidoreductase (MAR02017), EC 1.1.1.209, 1.1.1.213, 1.1.1.50
   5alpha-androstane-3,17-dione + H+ + NADH -> androsterone + NAD+  (endoplasmic reticulum)
   Genes: Akr1c20 or Akr1c6

11. Steryl-Sulfatase (MAR03603), EC 3.1.6.2
   androsterone + H+ + sulfate <-> H2O + androsterone sulfate  (endoplasmic reticulum)
   Genes: Sts
   Evidence: PMID 2969800

12. Androsterone:NADP+ oxidoreductase (MAR02019), EC 1.1.1.209, 1.1.1.213, 1.1.1.50
   5alpha-androstane-3,17-dione + H+ + NADPH -> androsterone + NADP+  (endoplasmic reticulum)
   Genes: Akr1c20 or Akr1c6

13. MAR02020, EC 3.1.6.2
   androsterone sulfate + H2O <-> androsterone + H+ + sulfate  (cytosol)
   Genes: Sts
   Evidence: PMID 2969800

14. MAR02025, EC 3.1.6.2
   5-alpha-dihydrotestosterone + H+ + sulfate <-> 5alpha-dihydrotestosterone-sulfate + H2O  (cytosol)
   Genes: Sts
   Evidence: PMID 11886493

15. 3Beta-Hydroxy-Delta5-Steroid Dehydrogenase (MAR03400), EC 1.1.1.145
   H+ + NAD+ + androstenediol <-> NADH + 5-alpha-dihydrotestosterone  (mitochondria)
   Genes: Hsd3b1 or Hsd3b2 or Hsd3b3 or Hsd3b4 or Hsd3b6 or Hsd3b8 or Hsd3b9
   Evidence: PMID 10487690, 11134149

16. Steryl-Sulfatase (MAR03600), EC 3.1.6.2
   H+ + sulfate + 5-alpha-dihydrotestosterone <-> H2O + 5alpha-dihydrotestosterone-sulfate  (lysosome)
   Genes: Sts
   Evidence: PMID 11886493

17. Steryl-Sulfatase (MAR03602), EC 3.1.6.2
   H+ + sulfate + androsterone <-> H2O + androsterone sulfate  (lysosome)
   Genes: Sts
   Evidence: PMID 2969800

18. MAR01944, EC 1.14.99.9
   H+ + NADPH + O2 + pregnenolone -> 17alpha-hydroxypregnenolone + H2O + NADP+  (cytosol)
   Genes: Cyp17a1
   Evidence: PMID 10406467

19. MAR01958, EC 4.1.2.30
   17alpha-hydroxypregnenolone + 2 H+ + 2 NADPH + O2 -> acetaldehyde + dehydroepiandrosterone + 2 H2O + 2 NADP+  (cytosol)
   Genes: Cyp17a1
   Evidence: PMID 10406467, 9536209

20. dehydroepiandrosterone:NAD+ oxidoreductase (MAR01967), EC 1.1.1.145
   dehydroepiandrosterone + NAD+ -> 5-androstene-3,17-dione + H+ + NADH  (cytosol)
   Genes: Hsd3b1 or Hsd3b2 or Hsd3b3 or Hsd3b4 or Hsd3b6 or Hsd3b8 or Hsd3b9

21. MAR01970, EC 5.3.3.1
   5-androstene-3,17-dione + H+ + NAD+ -> 4-androstene-3,17-dione + NADH  (cytosol)
   Genes: Hsd3b1 or Hsd3b2 or Hsd3b3 or Hsd3b4 or Hsd3b6 or Hsd3b8 or Hsd3b9
   Evidence: PMID 2243100, 9536209

22. testosterone:NADP+ 17-oxidoreductase (MAR01973), EC 1.1.1.62, 1.1.1.64
   4-androstene-3,17-dione + H+ + NADPH -> NADP+ + testosterone  (cytosol)
   Genes: Akr1c20 or Hsd17b1 or Hsd17b11 or Hsd17b12 or Hsd17b2 or Hsd17b3 or Hsd17b6 or Hsd17b7 or Hsd17b8
   Evidence: PMID 2197970, 8547185, 8075637, 9536209, 10049998

23. dihydrotestosterone:NADP+ delta4-oxidoreductase (MAR01976), EC 1.3.1.22
   H+ + NADPH + testosterone -> 5-alpha-dihydrotestosterone + NADP+  (cytosol)
   Genes: Srd5a1 or Srd5a2 or Srd5a3
   Evidence: PMID 2339109, 1944596, 9208814, 17986282, 9536209

24. 3beta-Hydroxysteroid:NADP+ oxidoreductase (MAR01978), EC 1.1.1.50
   5-alpha-dihydrotestosterone + H+ + NADPH <-> 5alpha-androstane-3alpha,17beta-diol + NADP+  (cytosol)
   Genes: Akr1c6
   Evidence: PMID 11134149, 10487690

25. MAR02022, EC 1.1.1.145
   5-alpha-dihydrotestosterone + NADH <-> androstenediol + H+ + NAD+  (cytosol)
   Genes: Hsd3b1 or Hsd3b2 or Hsd3b3 or Hsd3b4 or Hsd3b6 or Hsd3b8 or Hsd3b9
   Evidence: PMID 11134149, 10487690

26. 5alpha-androstane-3,17-dione:NADP+ delta4-oxidoreductase (MAR02014), EC 1.3.1.3, 1.3.99.6
   4-androstene-3,17-dione + H+ + NADPH <-> 5alpha-androstane-3,17-dione + NADP+  (cytosol)
   Genes: Akr1d1

27. Androsterone:NAD+ oxidoreductase (MAR02016), EC 1.1.1.209, 1.1.1.213, 1.1.1.50
   5alpha-androstane-3,17-dione + H+ + NADH -> androsterone + NAD+  (cytosol)
   Genes: Akr1c20 or Akr1c6

28. Androsterone:NADP+ oxidoreductase (MAR02018), EC 1.1.1.209, 1.1.1.213, 1.1.1.50
   5alpha-androstane-3,17-dione + H+ + NADPH -> androsterone + NADP+  (cytosol)
   Genes: Akr1c20 or Akr1c6

29. 3'-phosphoadenylylsulfate:alcohol sulfotransferase (MAR01969), EC 2.8.2.4
   dehydroepiandrosterone + PAPS -> dehydroepiandrosterone sulfate + H+ + PAP  (cytosol)
   Genes: Sult1e1
   Evidence: PMID 7589785, 10049998

30. MAR01959, EC 1.14.99.-
   17alpha-hydroxypregnenolone + NADPH + O2 -> acetate + dehydroepiandrosterone + H2O + NADP+  (cytosol)
   Genes: Bco2 or Cyp17a1
   Evidence: PMID 7578007, 10049998, 7578007, 10049998

31. MAR01962, EC 2.8.2.2
   17alpha-hydroxypregnenolone + PAPS -> 17alpha-hydroxypregnenolone sulfate + H+ + PAP  (cytosol)
   Genes: Sult2b1
   Evidence: PMID 1606923, 10049998

32. MAR01963, EC 3.1.6.2
   17alpha-hydroxypregnenolone sulfate + H2O -> 17alpha-hydroxypregnenolone + H+ + sulfate  (cytosol)
   Genes: Sts
   Evidence: PMID 1606923, 10049998

33. 17alpha-Hydroxypregnenolone:NAD+ 3-oxidoreductase (MAR01982), EC 1.1.1.145
   17alpha-hydroxypregnenolone + NAD+ -> H+ + NADH + pregn-5-ene-3,20-dione-17-ol  (cytosol)
   Genes: Hsd3b1 or Hsd3b2 or Hsd3b3 or Hsd3b4 or Hsd3b6 or Hsd3b8 or Hsd3b9
   Evidence: PMID 2243100, 2770297, 1944309, 12832414

34. MAR01983, EC 5.3.3.1
   pregn-5-ene-3,20-dione-17-ol -> 17alpha-hydroxyprogesterone  (cytosol)
   Genes: Hsd3b1 or Hsd3b2 or Hsd3b3 or Hsd3b4 or Hsd3b6 or Hsd3b8 or Hsd3b9
   Evidence: PMID 2243100

35. 3'-phosphoadenylyl-sulfate:pregnenolone sulfotransferase (MAR01952), EC 2.8.2.2
   PAPS + pregnenolone -> H+ + PAP + pregnenolone sulfate  (cytosol)
   Genes: Sult2b1

36. Pregnenolone-sulfate sulfohydrolase (MAR01953), EC 3.1.6.2
   H2O + pregnenolone sulfate -> H+ + pregnenolone + sulfate  (cytosol)
   Genes: Sts
   Evidence: PMID 10049998, 1606923

Genes: Cyp17a1, Sult2b1, Sts, Bco2, Hsd3b1, Hsd3b2, Hsd3b3, Hsd3b4, Hsd3b6, Hsd3b8, Hsd3b9, Sult1e1, Akr1c20, Hsd17b1, Hsd17b11, Hsd17b12, Hsd17b2, Hsd17b3, Hsd17b6, Hsd17b7, Hsd17b8, Srd5a1, Srd5a2, Srd5a3, Akr1c6, Akr1d1